A KEGG organism pathway
Organism: Sphingomonas sp. R1 (Prokaryotes > Bacteria > Alphaproteobacteria > Sphingomonas)
Genes are placed on KEGG's reference pathway by orthology. The organism may not use every step.
Only part of this genome's gene assignments is listed here. (part 2 of 4)

[Reaction sequence 13 (genes listed for only part of it)]
1. Acetyl-CoA + Oxaloacetate <=> Citrate. Reaction R00351.
2. Citrate <=> cis-Aconitate. Citrate <=> cis-Aconitate + H2O (R01325, EC 4.2.1.3). Catalysed by aconitate hydratase A / 2-methylisocitrate dehydratase: acnA (OIM94_11105).
3. cis-Aconitate <=> Isocitrate. Isocitrate <=> cis-Aconitate + H2O (R01900, EC 4.2.1.3). Catalysed by aconitate hydratase A / 2-methylisocitrate dehydratase: acnA.
4. Isocitrate <=> Glyoxylate. Isocitrate <=> Succinate + Glyoxylate (R00479, EC 4.1.3.1). Catalysed by isocitrate/methylisocitrate lyase: aceA (OIM94_10045).
5. Acetyl-CoA + Glyoxylate <=> (S)-Malate. Reaction R00472 or R00473 then R10612.
6. (S)-Malate <=> Oxaloacetate. Reaction R00342 (mdh), as in step 7 of reaction sequence 10.

[Reaction sequence 14]
1. beta-D-Glucose 6-phosphate <=> D-Glucono-1,5-lactone 6-phosphate. beta-D-Glucose 6-phosphate + NADP+ <=> D-Glucono-1,5-lactone 6-phosphate + NADPH + H+ (R02736, EC 1.1.1.363, 1.1.1.49). Catalysed by glucose-6-phosphate 1-dehydrogenase: zwf (OIM94_02795).
2. D-Glucono-1,5-lactone 6-phosphate <=> 6-Phospho-D-gluconate. D-Glucono-1,5-lactone 6-phosphate + H2O <=> 6-Phospho-D-gluconate (R02035, EC 3.1.1.31). Catalysed by 6-phosphogluconolactonase: pgl (OIM94_02790); 6-phosphogluconolactonase: OIM94_19245.
3. 6-Phospho-D-gluconate <=> 2-Dehydro-3-deoxy-6-phospho-D-gluconate. 6-Phospho-D-gluconate <=> 2-Dehydro-3-deoxy-6-phospho-D-gluconate + H2O (R02036, EC 4.2.1.12). Catalysed by phosphogluconate dehydratase: edd (OIM94_02785).
4. 2-Dehydro-3-deoxy-6-phospho-D-gluconate <=> D-Glyceraldehyde 3-phosphate + Pyruvate (R05605, EC 4.1.2.14). Catalysed by 2-dehydro-3-deoxyphosphogluconate aldolase / (4S)-4-hydroxy-2-oxoglutarate aldolase: eda (OIM94_02775).

[Reaction sequence 15]
1. 3-Methyl-2-oxobutanoic acid + Acetyl-CoA <=> alpha-Isopropylmalate. alpha-Isopropylmalate + CoA <=> Acetyl-CoA + 3-Methyl-2-oxobutanoic acid + H2O (R01213, EC 2.3.3.13). Catalysed by 2-isopropylmalate synthase: leuA (OIM94_01350).
2. alpha-Isopropylmalate => (2R,3S)-3-Isopropylmalate. alpha-Isopropylmalate <=> 2-Isopropylmaleate + H2O (R03968, EC 4.2.1.33). Catalysed by 3-isopropylmalate/(R)-2-methylmalate dehydratase large subunit: leuC (OIM94_08125); 3-isopropylmalate/(R)-2-methylmalate dehydratase small subunit: leuD (OIM94_08115). Then: (2R,3S)-3-Isopropylmalate <=> 2-Isopropylmaleate + H2O (R04001, EC 4.2.1.33). Catalysed by 3-isopropylmalate/(R)-2-methylmalate dehydratase large subunit: leuC; 3-isopropylmalate/(R)-2-methylmalate dehydratase small subunit: leuD.
3. (2R,3S)-3-Isopropylmalate <=> 4-Methyl-2-oxopentanoate. (2R,3S)-3-Isopropylmalate + NAD+ <=> (2S)-2-Isopropyl-3-oxosuccinate + NADH + H+ (R04426, EC 1.1.1.85). Catalysed by 3-isopropylmalate dehydrogenase: leuB (OIM94_16705). Then: 4-Methyl-2-oxopentanoate + CO2 <=> (2S)-2-Isopropyl-3-oxosuccinate (R01652). Non-enzymatic.

[Reaction sequence 16]
1. Octanoyl-[acp] <=> [Lipoyl-carrier protein E2]-N6-octanoyl-L-lysine. Octanoyl-[acp] + Lipoyl-carrier protein E2 <=> [Lipoyl-carrier protein E2]-N6-octanoyl-L-lysine + Acyl-carrier protein (R12427, EC 2.3.1.181). Catalysed by lipoyl(octanoyl) transferase: lipB (OIM94_08370).
2. [Lipoyl-carrier protein E2]-N6-octanoyl-L-lysine <=> Enzyme N6-(dihydrolipoyl)lysine. [Lipoyl-carrier protein E2]-N6-octanoyl-L-lysine + [Fe-S] cluster scaffold protein carrying a [4Fe-4S]2+ cluster + 2 S-Adenosyl-L-methionine + 2 Reduced [2Fe-2S] ferredoxin + 8 H+ <=> Enzyme N6-(dihydrolipoyl)lysine + [Fe-S] cluster scaffold protein + 2 Hydrogen sulfide + 4 Fe2+ + 2 L-Methionine + 2 5'-Deoxyadenosine + 2 Oxidized [2Fe-2S] ferredoxin (R12423, EC 2.8.1.8). Catalysed by lipoyl synthase: lipA (OIM94_03150).
3. From the substrate of step 1: Octanoyl-[acp] <=> [Glycine cleavage system H]-N6-octanoyl-L-lysine. Octanoyl-[acp] + Glycine cleavage system H <=> [Glycine cleavage system H]-N6-octanoyl-L-lysine + Acyl-carrier protein (R12428, EC 2.3.1.181). Catalysed by lipoyl(octanoyl) transferase: lipB.
4. [Glycine cleavage system H]-N6-octanoyl-L-lysine <=> Dihydrolipoylprotein. [Glycine cleavage system H]-N6-octanoyl-L-lysine + [Fe-S] cluster scaffold protein carrying a [4Fe-4S]2+ cluster + 2 S-Adenosyl-L-methionine + 2 Reduced [2Fe-2S] ferredoxin + 8 H+ <=> Dihydrolipoylprotein + [Fe-S] cluster scaffold protein + 2 Hydrogen sulfide + 4 Fe2+ + 2 L-Methionine + 2 5'-Deoxyadenosine + 2 Oxidized [2Fe-2S] ferredoxin (R12424, EC 2.8.1.8). Catalysed by lipoyl synthase: lipA.

[Reaction sequence 17 (genes listed for only part of it)]
1. L-Glutamate <=> N-Acetyl-L-glutamate. Reaction R00259.
2. N-Acetyl-L-glutamate <=> N-Acetyl-L-glutamate 5-phosphate. ATP + N-Acetyl-L-glutamate <=> ADP + N-Acetyl-L-glutamate 5-phosphate (R02649, EC 2.7.2.8). Catalysed by acetylglutamate kinase: argB (OIM94_09990).
3. N-Acetyl-L-glutamate 5-phosphate <=> N-Acetyl-L-glutamate 5-semialdehyde. N-Acetyl-L-glutamate 5-semialdehyde + Orthophosphate + NADP+ <=> N-Acetyl-L-glutamate 5-phosphate + NADPH + H+ (R03443, EC 1.2.1.38). Catalysed by N-acetyl-gamma-glutamyl-phosphate reductase: argC (OIM94_02800).
4. N-Acetyl-L-glutamate 5-semialdehyde <=> N-Acetylornithine. N-Acetylornithine + 2-Oxoglutarate <=> N-Acetyl-L-glutamate 5-semialdehyde + L-Glutamate (R02283, EC 2.6.1.11). Catalysed by acetylornithine/N-succinyldiaminopimelate aminotransferase: OIM94_08425.
5. N-Acetylornithine <=> L-Ornithine. Reaction R00669 or R02282.

[Reaction sequence 18 (genes listed for only part of it)]
1. IMP <=> N6-(1,2-Dicarboxyethyl)-AMP. Reaction R01135.
2. N6-(1,2-Dicarboxyethyl)-AMP <=> AMP. N6-(1,2-Dicarboxyethyl)-AMP <=> Fumarate + AMP (R01083, EC 4.3.2.2). Catalysed by adenylosuccinate lyase: purB.
3. AMP <=> ADP. ATP + AMP <=> 2 ADP (R00127, EC 2.7.4.3). Catalysed by adenylate kinase: OIM94_16930.
4. ADP <=> ATP. ATP + NDP <=> ADP + Nucleoside triphosphate (R00331, EC 2.7.4.6). Catalysed by nucleoside-diphosphate kinase: ndk.

[Reaction sequence 19 (genes listed for only part of it)]
1. D-Glucose 1-phosphate <=> dTDP-glucose. Reaction R02328.
2. dTDP-glucose <=> dTDP-4-oxo-6-deoxy-D-glucose. dTDP-glucose <=> dTDP-4-oxo-6-deoxy-D-glucose + H2O (R06513, EC 4.2.1.46). Catalysed by dTDP-glucose 4,6-dehydratase: rfbB (OIM94_08685).
3. dTDP-4-oxo-6-deoxy-D-glucose <=> dTDP-4-dehydro-beta-L-rhamnose (R06514, EC 5.1.3.13). Catalysed by dTDP-4-dehydrorhamnose 3,5-epimerase: rfbC (OIM94_08680).
4. dTDP-4-dehydro-beta-L-rhamnose <=> dTDP-L-rhamnose. dTDP-L-rhamnose + NADP+ <=> dTDP-4-dehydro-beta-L-rhamnose + NADPH + H+ (R02777, EC 1.1.1.133). Catalysed by dTDP-4-dehydrorhamnose reductase: rfbD (OIM94_08690).

[Reaction sequence 20 (genes listed for only part of it)]
1. UDP <=> dUDP. Reaction R02018.
2. dUDP <=> dUTP. ATP + dUDP <=> ADP + dUTP (R02331, EC 2.7.4.6). Catalysed by nucleoside-diphosphate kinase: ndk.
3. dUTP <=> dUMP. dUTP + H2O <=> dUMP + Diphosphate (R02100, EC 3.6.1.23). Catalysed by dUTP diphosphatase: dut (OIM94_18340).
4. dUMP <=> dTMP. Reaction R02101 or R06613.
5. dTMP <=> dTDP. Reaction R02094.
6. dTDP <=> dTTP. ATP + dTDP <=> ADP + dTTP (R02093, EC 2.7.4.6). Catalysed by nucleoside-diphosphate kinase: ndk.

[Reaction sequence 21]
1. L-Serine <=> O-Acetyl-L-serine. L-Serine + Acetyl-CoA <=> O-Acetyl-L-serine + CoA (R00586, EC 2.3.1.30). Catalysed by serine O-acetyltransferase: OIM94_14150, OIM94_17480.
2. O-Acetyl-L-serine + Hydrogen sulfide <=> L-Cysteine. O-Acetyl-L-serine + Hydrogen sulfide <=> L-Cysteine + Acetate (R00897, EC 2.5.1.47). Catalysed by cysteine synthase: cysK (OIM94_04010), OIM94_06800.

[Reaction sequence 22 (genes listed for only part of it)]
1. L-Glutamate <=> L-Glutamyl 5-phosphate. ATP + L-Glutamate <=> ADP + L-Glutamyl 5-phosphate (R00239, EC 2.7.2.11). Catalysed by glutamate 5-kinase: proB (OIM94_06265).
2. L-Glutamyl 5-phosphate <=> L-Glutamate 5-semialdehyde. Reaction R03313.
3. L-Glutamate 5-semialdehyde <=> (S)-1-Pyrroline-5-carboxylate. L-Glutamate 5-semialdehyde <=> (S)-1-Pyrroline-5-carboxylate + H2O (R03314). Non-enzymatic.
4. (S)-1-Pyrroline-5-carboxylate <=> L-Proline. L-Proline + NADP+ <=> (S)-1-Pyrroline-5-carboxylate + NADPH + H+ (R01251, EC 1.5.1.2). Catalysed by pyrroline-5-carboxylate reductase: proC (OIM94_17930).

[Reaction sequence 23 (genes listed for only part of it)]
1. Nitrate <=> Nitrite. Reaction R00791 or R00794 or R00796 or R00798.
2. Nitrite <=> Ammonia. Ammonia + 3 NAD+ + 2 H2O <=> Nitrite + 3 NADH + 3 H+ (R00787, EC 1.7.1.4). Catalysed by nitrite reductase [NAD(P)H] small subunit: nirD (OIM94_17215); nitrite reductase [NAD(P)H] large subunit: nirB (OIM94_17210). Alternatively: Ammonia + 3 NADP+ + 2 H2O <=> Nitrite + 3 NADPH + 3 H+ (R00789, EC 1.7.1.4). Catalysed by nitrite reductase [NAD(P)H] small subunit: nirD; nitrite reductase [NAD(P)H] large subunit: nirB.

[Reaction sequence 24 (genes listed for only part of it)]
1. beta-D-Glucose 6-phosphate <=> D-Glucono-1,5-lactone 6-phosphate. Reaction R02736 (zwf), as in step 1 of reaction sequence 14. Alternatively: beta-D-Glucose 6-phosphate + NAD+ <=> D-Glucono-1,5-lactone 6-phosphate + NADH + H+ (R10907, EC 1.1.1.363). Catalysed by glucose-6-phosphate 1-dehydrogenase: zwf.
2. D-Glucono-1,5-lactone 6-phosphate <=> 6-Phospho-D-gluconate. Reaction R02035 (pgl, OIM94_19245), as in step 2 of reaction sequence 14.
3. 6-Phospho-D-gluconate <=> D-Ribulose 5-phosphate. Reaction R01528 or R10221.
4. D-Ribulose 5-phosphate <=> D-Xylulose 5-phosphate. Reaction R01529 (rpe), as in step 4 of reaction sequence 12.
5. From the product of step 3: D-Ribulose 5-phosphate <=> D-Ribose 5-phosphate. Reaction R01056 (rpiB), as in step 5 of reaction sequence 12.
6. D-Ribose 5-phosphate + D-Xylulose 5-phosphate <=> Sedoheptulose 7-phosphate + D-Glyceraldehyde 3-phosphate. Reaction R01641 (tkt), as in step 3 of reaction sequence 12.
7. Sedoheptulose 7-phosphate + D-Glyceraldehyde 3-phosphate <=> D-Erythrose 4-phosphate + D-Fructose 6-phosphate. Reaction R08575 (fsa), as in step 2 of reaction sequence 12.
8. D-Erythrose 4-phosphate + D-Xylulose 5-phosphate <=> D-Fructose 6-phosphate + D-Glyceraldehyde 3-phosphate. Reaction R01067 (tkt), as in step 1 of reaction sequence 12.
9. D-Fructose 6-phosphate <=> alpha-D-Glucose 6-phosphate. alpha-D-Glucose 6-phosphate <=> D-Fructose 6-phosphate (R13199, EC 5.3.1.9). Catalysed by glucose-6-phosphate isomerase: pgi (OIM94_14035).
10. alpha-D-Glucose 6-phosphate <=> beta-D-Glucose 6-phosphate (R02739, EC 5.3.1.9). Catalysed by glucose-6-phosphate isomerase: pgi.

[Reaction sequence 25 (genes listed for only part of it)]
1. CO2 + D-Ribulose 1,5-bisphosphate <=> 3-Phospho-D-glycerate. Reaction R00024.
2. 3-Phospho-D-glycerate <=> 3-Phospho-D-glyceroyl phosphate. Reaction R01512.
3. 3-Phospho-D-glyceroyl phosphate <=> D-Glyceraldehyde 3-phosphate. Reaction R01061 (gap), as in step 2 of reaction sequence 11.
4. D-Glyceraldehyde 3-phosphate <=> Glycerone phosphate. Reaction R01015 (tpiA), as in step 1 of reaction sequence 11.
5. D-Glyceraldehyde 3-phosphate + Glycerone phosphate <=> D-Fructose 1,6-bisphosphate. Reaction R01068.
6. D-Fructose 1,6-bisphosphate <=> D-Fructose 6-phosphate. D-Fructose 1,6-bisphosphate + H2O <=> D-Fructose 6-phosphate + Orthophosphate (R00762, EC 3.1.3.11). Catalysed by fructose-1,6-bisphosphatase II / sedoheptulose-1,7-bisphosphatase: glpX (OIM94_13275).
7. D-Fructose 6-phosphate + D-Glyceraldehyde 3-phosphate <=> D-Erythrose 4-phosphate + D-Xylulose 5-phosphate. Reaction R01067 (tkt), as in step 1 of reaction sequence 12.
8. D-Erythrose 4-phosphate + Glycerone phosphate <=> Sedoheptulose 1,7-bisphosphate. Reaction R01829.
9. From the product of step 7: D-Erythrose 4-phosphate + D-Fructose 6-phosphate <=> Sedoheptulose 7-phosphate + D-Glyceraldehyde 3-phosphate. Reaction R08575 (fsa), as in step 2 of reaction sequence 12.
10. From the product of step 8: Sedoheptulose 1,7-bisphosphate <=> Sedoheptulose 7-phosphate. Sedoheptulose 1,7-bisphosphate + H2O <=> Sedoheptulose 7-phosphate + Orthophosphate (R01845, EC 3.1.3.11, 3.1.3.37). Catalysed by fructose-1,6-bisphosphatase II / sedoheptulose-1,7-bisphosphatase: glpX.
11. Sedoheptulose 7-phosphate + D-Glyceraldehyde 3-phosphate <=> D-Ribose 5-phosphate + D-Xylulose 5-phosphate. Reaction R01641 (tkt), as in step 3 of reaction sequence 12.
12. D-Ribose 5-phosphate <=> D-Ribulose 5-phosphate. Reaction R01056 (rpiB), as in step 5 of reaction sequence 12.
13. From the product of step 11: D-Xylulose 5-phosphate <=> D-Ribulose 5-phosphate. Reaction R01529 (rpe), as in step 4 of reaction sequence 12.
14. D-Ribulose 5-phosphate <=> D-Ribulose 1,5-bisphosphate. Reaction R01523.

[Reaction sequence 26 (genes listed for only part of it)]
1. Cob(II)yrinate a,c diamide <=> Adenosyl cobyrinate a,c diamide. 2 ATP + 2 Cob(II)yrinate a,c diamide + [Reduced NADPH---hemoprotein reductase] <=> 2 Triphosphate + 2 Adenosyl cobyrinate a,c diamide + [Oxidized NADPH---hemoprotein reductase] (R12184, EC 2.5.1.17). Catalysed by cob(I)alamin adenosyltransferase: cobO (OIM94_03330).
2. Adenosyl cobyrinate a,c diamide <=> Adenosyl cobyrinate hexaamide. Reaction R05225.
3. Adenosyl cobyrinate hexaamide <=> Adenosyl cobinamide. ATP + Adenosyl cobyrinate hexaamide + (R)-1-Aminopropan-2-ol <=> ADP + Orthophosphate + Adenosyl cobinamide (R07302, EC 6.3.1.10). Catalysed by adenosylcobinamide-phosphate synthase: cbiB (OIM94_02640).
4. Adenosyl cobinamide <=> Adenosyl cobinamide phosphate. Adenosyl cobinamide + ATP <=> Adenosyl cobinamide phosphate + ADP (R05221, EC 2.7.1.156). Catalysed by adenosylcobinamide kinase / adenosylcobinamide-phosphate guanylyltransferase: cobU (OIM94_02630). Alternatively: Adenosyl cobinamide + GTP <=> Adenosyl cobinamide phosphate + GDP (R06558, EC 2.7.1.156). Catalysed by adenosylcobinamide kinase / adenosylcobinamide-phosphate guanylyltransferase: cobU.
- Alternative to steps 3-4: Adenosyl cobyrinate hexaamide <=> Adenosyl cobinamide phosphate. Adenosyl cobyrinate hexaamide + D-1-Aminopropan-2-ol O-phosphate + ATP <=> Adenosyl cobinamide phosphate + ADP + Orthophosphate (R06529, EC 6.3.1.10). Catalysed by adenosylcobinamide-phosphate synthase: cbiB.
5. Adenosyl cobinamide phosphate <=> Adenosine-GDP-cobinamide. Adenosyl cobinamide phosphate + GTP <=> Adenosine-GDP-cobinamide + Diphosphate (R05222, EC 2.7.7.62). Catalysed by adenosylcobinamide kinase / adenosylcobinamide-phosphate guanylyltransferase: cobU.
6. New starting compound: Dimethylbenzimidazole <=> N1-(5-Phospho-alpha-D-ribosyl)-5,6-dimethylbenzimidazole. Nicotinate D-ribonucleotide + Dimethylbenzimidazole <=> Nicotinate + N1-(5-Phospho-alpha-D-ribosyl)-5,6-dimethylbenzimidazole + H+ (R04148, EC 2.4.2.21). Catalysed by nicotinate-nucleotide--dimethylbenzimidazole phosphoribosyltransferase: cobT (OIM94_02660).
7. N1-(5-Phospho-alpha-D-ribosyl)-5,6-dimethylbenzimidazole <=> alpha-Ribazole. Reaction R04594.
8. Adenosine-GDP-cobinamide + alpha-Ribazole <=> Cobamide coenzyme. Cobamide coenzyme + GMP <=> Adenosine-GDP-cobinamide + alpha-Ribazole (R05223, EC 2.7.8.26). Catalysed by adenosylcobinamide-GDP ribazoletransferase: cobS (OIM94_02650).

[Reaction sequence 27 (genes listed for only part of it)]
1. Acetyl-CoA <=> Pyruvate. Reaction R01196 or R10866.
2. Pyruvate <=> Phosphoenolpyruvate. ATP + Pyruvate + Orthophosphate <=> AMP + Phosphoenolpyruvate + Diphosphate (R00206, EC 2.7.9.1). Catalysed by pyruvate, orthophosphate dikinase: ppdK (OIM94_08225).
3. Phosphoenolpyruvate <=> Oxaloacetate. Orthophosphate + Oxaloacetate <=> H2O + Phosphoenolpyruvate + CO2 (R00345, EC 4.1.1.31). Catalysed by phosphoenolpyruvate carboxylase: ppc (OIM94_11250).
4. Oxaloacetate <=> (S)-Malate. Reaction R00342 (mdh), as in step 7 of reaction sequence 10.
5. (S)-Malate <=> Fumarate. Reaction R01082 (fumC), as in step 6 of reaction sequence 10.
6. Fumarate <=> Succinate. Reaction R02164 (sdhA, sdhC, sdhD), as in step 5 of reaction sequence 10.
7. Succinate <=> Succinyl-CoA. Reaction R00405 (sucD, sucC), as in step 4 of reaction sequence 10.
8. Succinyl-CoA <=> 2-Oxoglutarate. Reaction R01197.
9. 2-Oxoglutarate <=> Isocitrate. Reaction R00267.
10. Isocitrate <=> cis-Aconitate. Reaction R01900 (acnA), as in step 3 of reaction sequence 13.
11. cis-Aconitate <=> Citrate. Reaction R01325 (acnA), as in step 2 of reaction sequence 13.
12. Citrate <=> (3S)-Citryl-CoA. Reaction R01322.
13. (3S)-Citryl-CoA <=> Oxaloacetate + Acetyl-CoA. Reaction R00354.

[Reaction sequence 28 (genes listed for only part of it)]
1. Malonyl-[acyl-carrier protein] <=> Malonyl-[acp] methyl ester. Reaction R09543.
2. Malonyl-[acp] methyl ester <=> 3-Ketoglutaryl-[acp] methyl ester. Malonyl-[acp] methyl ester + Malonyl-[acyl-carrier protein] <=> 3-Ketoglutaryl-[acp] methyl ester + CO2 + Acyl-carrier protein (R10115, EC 2.3.1.179). Catalysed by 3-oxoacyl-[acyl-carrier-protein] synthase II: fabF.
3. 3-Ketoglutaryl-[acp] methyl ester <=> 3-Hydroxyglutaryl-[acp] methyl ester. 3-Ketoglutaryl-[acp] methyl ester + NADPH + H+ <=> 3-Hydroxyglutaryl-[acp] methyl ester + NADP+ (R10116, EC 1.1.1.100). Catalysed by 3-oxoacyl-[acyl-carrier protein] reductase: OIM94_09495.
4. 3-Hydroxyglutaryl-[acp] methyl ester <=> Enoylglutaryl-[acp] methyl ester. 3-Hydroxyglutaryl-[acp] methyl ester <=> Enoylglutaryl-[acp] methyl ester + H2O (R10117, EC 4.2.1.59). Catalysed by 3-hydroxyacyl-[acyl-carrier-protein] dehydratase: fabZ.
5. Enoylglutaryl-[acp] methyl ester <=> Glutaryl-[acp] methyl ester. Enoylglutaryl-[acp] methyl ester + NADPH + H+ <=> Glutaryl-[acp] methyl ester + NADP+ (R10118, EC 1.3.1.10). Catalysed by enoyl-[acyl-carrier protein] reductase I: fabI.
6. Glutaryl-[acp] methyl ester <=> 3-Ketopimeloyl-[acp] methyl ester. Glutaryl-[acp] methyl ester + Malonyl-[acyl-carrier protein] <=> 3-Ketopimeloyl-[acp] methyl ester + CO2 + Acyl-carrier protein (R10119, EC 2.3.1.179). Catalysed by 3-oxoacyl-[acyl-carrier-protein] synthase II: fabF.
7. 3-Ketopimeloyl-[acp] methyl ester <=> 3-Hydroxypimeloyl-[acp] methyl ester. 3-Ketopimeloyl-[acp] methyl ester + NADPH + H+ <=> 3-Hydroxypimeloyl-[acp] methyl ester + NADP+ (R10120, EC 1.1.1.100). Catalysed by 3-oxoacyl-[acyl-carrier protein] reductase: OIM94_09495.
8. 3-Hydroxypimeloyl-[acp] methyl ester <=> Enoylpimeloyl-[acp] methyl ester. 3-Hydroxypimeloyl-[acp] methyl ester <=> Enoylpimeloyl-[acp] methyl ester + H2O (R10121, EC 4.2.1.59). Catalysed by 3-hydroxyacyl-[acyl-carrier-protein] dehydratase: fabZ.
9. Enoylpimeloyl-[acp] methyl ester <=> Pimeloyl-[acyl-carrier protein] methyl ester. Enoylpimeloyl-[acp] methyl ester + NADPH + H+ <=> Pimeloyl-[acyl-carrier protein] methyl ester + NADP+ (R10122, EC 1.3.1.10). Catalysed by enoyl-[acyl-carrier protein] reductase I: fabI.
10. Pimeloyl-[acyl-carrier protein] methyl ester <=> Pimeloyl-[acyl-carrier protein]. Reaction R09725.

[Reaction sequence 29 (genes listed for only part of it)]
1. L-Glutamate <=> L-Glutamyl-tRNA(Glu). tRNA(Glu) + L-Glutamate + ATP <=> L-Glutamyl-tRNA(Glu) + Diphosphate + AMP (R05578, EC 6.1.1.17). Catalysed by glutamyl-tRNA synthetase: gltX (OIM94_04670), gltX (OIM94_11905).
2. L-Glutamyl-tRNA(Glu) <=> (S)-4-Amino-5-oxopentanoate. Reaction R04109.
3. (S)-4-Amino-5-oxopentanoate <=> 5-Aminolevulinate. Reaction R02272.
4. 5-Aminolevulinate <=> Porphobilinogen. 2 5-Aminolevulinate <=> Porphobilinogen + 2 H2O (R00036, EC 4.2.1.24). Catalysed by porphobilinogen synthase: hemB (OIM94_03580).
5. Porphobilinogen <=> Hydroxymethylbilane. 4 Porphobilinogen + H2O <=> Hydroxymethylbilane + 4 Ammonia (R00084, EC 2.5.1.61). Catalysed by hydroxymethylbilane synthase: hemC (OIM94_11820).
6. Hydroxymethylbilane <=> Uroporphyrinogen III. Reaction R03165.
7. Uroporphyrinogen III <=> Coproporphyrinogen III. Uroporphyrinogen III <=> Coproporphyrinogen III + 4 CO2 (R03197, EC 4.1.1.37). Catalysed by uroporphyrinogen decarboxylase: hemE (OIM94_12200).
8. Coproporphyrinogen III <=> Protoporphyrinogen IX. Coproporphyrinogen III + Oxygen <=> Protoporphyrinogen IX + 2 CO2 + 2 H2O (R03220, EC 1.3.3.3). Catalysed by coproporphyrinogen III oxidase: hemF (OIM94_08350). Alternatively: Coproporphyrinogen III + 2 S-Adenosyl-L-methionine <=> Protoporphyrinogen IX + 2 CO2 + 2 L-Methionine + 2 5'-Deoxyadenosine (R06895, EC 1.3.98.3). Catalysed by oxygen-independent coproporphyrinogen III oxidase: hemN (OIM94_17655).
9. Protoporphyrinogen IX <=> Protoporphyrin. Reaction R03222 or R09489 or R12605.
10. Protoporphyrin <=> Heme. Protoporphyrin + Fe2+ <=> Heme + 2 H+ (R00310, EC 4.98.1.1). Catalysed by protoporphyrin/coproporphyrin ferrochelatase: hemH (OIM94_14525).

[Reaction sequence 30 (genes listed for only part of it)]
1. Uroporphyrinogen III <=> Precorrin 2. 2 S-Adenosyl-L-methionine + Uroporphyrinogen III <=> 2 S-Adenosyl-L-homocysteine + Precorrin 2 (R03194, EC 2.1.1.107). Catalysed by uroporphyrin-III C-methyltransferase: cobA (OIM94_05005), cobA (OIM94_17225).
2. Precorrin 2 <=> Precorrin 3A. S-Adenosyl-L-methionine + Precorrin 2 <=> S-Adenosyl-L-homocysteine + Precorrin 3A + H+ (R03948, EC 2.1.1.130). Catalysed by precorrin-2/cobalt-factor-2 C20-methyltransferase: cobI (OIM94_03290).
3. Precorrin 3A <=> Precorrin 3B. Reaction R05217.
4. Precorrin 3B <=> Precorrin 4. S-Adenosyl-L-methionine + Precorrin 3B <=> S-Adenosyl-L-homocysteine + Precorrin 4 (R05180, EC 2.1.1.131). Catalysed by precorrin-3B C17-methyltransferase / cobalt-factor III methyltransferase: cobJ (OIM94_03295).
5. Precorrin 4 <=> Precorrin 5. S-Adenosyl-L-methionine + Precorrin 4 <=> S-Adenosyl-L-homocysteine + Precorrin 5 (R05181, EC 2.1.1.133). Catalysed by precorrin-4/cobalt-precorrin-4 C11-methyltransferase: cobM (OIM94_03315).
6. Precorrin 5 <=> Precorrin 6X. Precorrin 6X + Acetate + S-Adenosyl-L-homocysteine <=> Precorrin 5 + S-Adenosyl-L-methionine + H2O (R05219, EC 2.1.1.152). Catalysed by precorrin-6A synthase: cobF (OIM94_03325).
7. Precorrin 6X <=> Precorrin 6Y. Reaction R05150.
8. Precorrin 6Y <=> Precorrin 8X. 2 S-Adenosyl-L-methionine + Precorrin 6Y <=> 2 S-Adenosyl-L-homocysteine + Precorrin 8X + CO2 (R05149, EC 2.1.1.132). Catalysed by precorrin-6B C5,15-methyltransferase / cobalt-precorrin-6B C5,C15-methyltransferase: cbiE (OIM94_03305).
9. Precorrin 8X <=> Hydrogenobyrinate. Reaction R05177.
10. Hydrogenobyrinate <=> Hydrogenobyrinate a,c diamide. Reaction R05224.
11. Hydrogenobyrinate a,c diamide <=> Cob(II)yrinate a,c diamide. Hydrogenobyrinate a,c diamide + Cobalt ion + ATP + H2O <=> Cob(II)yrinate a,c diamide + Orthophosphate + ADP + H+ (R05227, EC 6.6.1.2). Catalysed by cobaltochelatase CobN: cobN (OIM94_03275); cobaltochelatase CobS: cobS (OIM94_16330); cobaltochelatase CobT: cobT (OIM94_16275).

[Reaction sequence 31 (genes listed for only part of it)]
1. GTP <=> Formamidopyrimidine nucleoside triphosphate. GTP + H2O <=> Formamidopyrimidine nucleoside triphosphate (R00428, EC 3.5.4.16). Catalysed by GTP cyclohydrolase IA: folE (OIM94_01370), folE (OIM94_03030).
2. Formamidopyrimidine nucleoside triphosphate <=> 2,5-Diaminopyrimidine nucleoside triphosphate. Formamidopyrimidine nucleoside triphosphate + H2O <=> 2,5-Diaminopyrimidine nucleoside triphosphate + Formate (R05046, EC 3.5.4.16). Catalysed by GTP cyclohydrolase IA: folE.
3. 2,5-Diaminopyrimidine nucleoside triphosphate <=> 2,5-Diamino-6-(5'-triphosphoryl-3',4'-trihydroxy-2'-oxopentyl)-amino-4-oxopyrimidine (R05048, EC 3.5.4.16). Catalysed by GTP cyclohydrolase IA: folE.
4. 2,5-Diamino-6-(5'-triphosphoryl-3',4'-trihydroxy-2'-oxopentyl)-amino-4-oxopyrimidine <=> 7,8-Dihydroneopterin 3'-triphosphate. 7,8-Dihydroneopterin 3'-triphosphate + H2O <=> 2,5-Diamino-6-(5'-triphosphoryl-3',4'-trihydroxy-2'-oxopentyl)-amino-4-oxopyrimidine (R04639, EC 3.5.4.16). Catalysed by GTP cyclohydrolase IA: folE.
5. 7,8-Dihydroneopterin 3'-triphosphate <=> 6-Carboxy-5,6,7,8-tetrahydropterin. Reaction R09959.
6. 6-Carboxy-5,6,7,8-tetrahydropterin <=> 7-Carboxy-7-carbaguanine. 6-Carboxy-5,6,7,8-tetrahydropterin <=> 7-Carboxy-7-carbaguanine + Ammonia (R10002, EC 4.3.99.3). Catalysed by 7-carboxy-7-deazaguanine synthase: queE (OIM94_08385).
7. 7-Carboxy-7-carbaguanine <=> 7-Cyano-7-carbaguanine. 2 ATP + Ammonia + 7-Carboxy-7-carbaguanine <=> 2 AMP + 2 Diphosphate + 7-Cyano-7-carbaguanine (R09978, EC 6.3.4.20). Catalysed by 7-cyano-7-deazaguanine synthase: queC (OIM94_08390).
8. 7-Cyano-7-carbaguanine <=> 7-Aminomethyl-7-carbaguanine. 7-Aminomethyl-7-carbaguanine + 2 NADP+ <=> 7-Cyano-7-carbaguanine + 2 NADPH + 2 H+ (R07605, EC 1.7.1.13). Catalysed by 7-cyano-7-deazaguanine reductase: queF (OIM94_11515).

[Reaction sequence 32 (genes listed for only part of it)]
1. D-Glyceraldehyde 3-phosphate + Pyruvate <=> 1-Deoxy-D-xylulose 5-phosphate. Pyruvate + D-Glyceraldehyde 3-phosphate <=> 1-Deoxy-D-xylulose 5-phosphate + CO2 (R05636, EC 2.2.1.7). Catalysed by 1-deoxy-D-xylulose-5-phosphate synthase: dxs (OIM94_17870).
2. 1-Deoxy-D-xylulose 5-phosphate <=> 2-C-Methyl-D-erythritol 4-phosphate. Reaction R05688.
3. 2-C-Methyl-D-erythritol 4-phosphate <=> 4-(Cytidine 5'-diphospho)-2-C-methyl-D-erythritol. Reaction R05633.
4. 4-(Cytidine 5'-diphospho)-2-C-methyl-D-erythritol <=> 2-Phospho-4-(cytidine 5'-diphospho)-2-C-methyl-D-erythritol. 4-(Cytidine 5'-diphospho)-2-C-methyl-D-erythritol + ATP <=> 2-Phospho-4-(cytidine 5'-diphospho)-2-C-methyl-D-erythritol + ADP (R05634, EC 2.7.1.148). Catalysed by 4-diphosphocytidyl-2-C-methyl-D-erythritol kinase: OIM94_04255.
5. 2-Phospho-4-(cytidine 5'-diphospho)-2-C-methyl-D-erythritol <=> 2-C-Methyl-D-erythritol 2,4-cyclodiphosphate. Reaction R05637.
6. 2-C-Methyl-D-erythritol 2,4-cyclodiphosphate <=> 1-Hydroxy-2-methyl-2-butenyl 4-diphosphate. 2-C-Methyl-D-erythritol 2,4-cyclodiphosphate + 2 Reduced ferredoxin <=> 1-Hydroxy-2-methyl-2-butenyl 4-diphosphate + H2O + 2 Oxidized ferredoxin (R08689, EC 1.17.7.1). Catalysed by (E)-4-hydroxy-3-methylbut-2-enyl-diphosphate synthase: ispG (OIM94_10270). Alternatively: 1-Hydroxy-2-methyl-2-butenyl 4-diphosphate + H2O + Oxidized flavodoxin <=> 2-C-Methyl-D-erythritol 2,4-cyclodiphosphate + Reduced flavodoxin (R10859, EC 1.17.7.3). Catalysed by (E)-4-hydroxy-3-methylbut-2-enyl-diphosphate synthase: ispG.
7. 1-Hydroxy-2-methyl-2-butenyl 4-diphosphate <=> Isopentenyl diphosphate. 1-Hydroxy-2-methyl-2-butenyl 4-diphosphate + 2 Reduced ferredoxin + 2 H+ <=> Isopentenyl diphosphate + 2 Oxidized ferredoxin + H2O (R05884, EC 1.17.7.4). Catalysed by 4-hydroxy-3-methylbut-2-en-1-yl diphosphate reductase: ispH (OIM94_08745).
8. Isopentenyl diphosphate <=> Dimethylallyl diphosphate. Reaction R01123.

[Reaction sequence 33 (genes listed for only part of it)]
1. Oxaloacetate + Propanoyl-CoA <=> 2-Methylcitrate. Reaction R00931.
2. 2-Methylcitrate <=> 2-Methyl-trans-aconitate. Reaction R11263.
3. 2-Methyl-trans-aconitate <=> (Z)-But-2-ene-1,2,3-tricarboxylate. Reaction R11264.
4. (Z)-But-2-ene-1,2,3-tricarboxylate <=> (2S,3R)-3-Hydroxybutane-1,2,3-tricarboxylate. (2S,3R)-3-Hydroxybutane-1,2,3-tricarboxylate <=> (Z)-But-2-ene-1,2,3-tricarboxylate + H2O (R04425, EC 4.2.1.99). Catalysed by aconitate hydratase A / 2-methylisocitrate dehydratase: acnA.
5. (2S,3R)-3-Hydroxybutane-1,2,3-tricarboxylate <=> Succinate. (2S,3R)-3-Hydroxybutane-1,2,3-tricarboxylate <=> Pyruvate + Succinate (R00409, EC 4.1.3.30). Catalysed by isocitrate/methylisocitrate lyase: aceA.
6. Succinate <=> Fumarate. Reaction R02164 (sdhA, sdhC, sdhD), as in step 5 of reaction sequence 10.
7. Fumarate <=> (S)-Malate. Reaction R01082 (fumC), as in step 6 of reaction sequence 10.
8. (S)-Malate <=> Oxaloacetate. Reaction R00342 (mdh), as in step 7 of reaction sequence 10.

[Reaction sequence 34 (genes listed for only part of it)]
1. ADP <=> dADP. Reaction R02017.
2. dADP <=> dATP. ATP + dADP <=> ADP + dATP (R01137, EC 2.7.4.6). Catalysed by nucleoside-diphosphate kinase: ndk.
3. New starting compound: GDP <=> dGDP. Reaction R02019.
4. dGDP <=> dGTP. ATP + dGDP <=> ADP + dGTP (R01857, EC 2.7.4.6). Catalysed by nucleoside-diphosphate kinase: ndk.
5. New starting compound: CDP <=> dCDP. Reaction R02024.
6. dCDP <=> dCTP. ATP + dCDP <=> ADP + dCTP (R02326, EC 2.7.4.6). Catalysed by nucleoside-diphosphate kinase: ndk.
7. New starting compound: UDP <=> dUDP. Reaction R02018.
8. dUDP <=> dUTP. Reaction R02331 (ndk), as in step 2 of reaction sequence 20.

[Reaction sequence 35]
1. Glycine + Lipoylprotein <=> [Protein]-S8-aminomethyldihydrolipoyllysine + CO2 (R03425, EC 1.4.4.2). Catalysed by glycine cleavage system P protein (glycine dehydrogenase) subunit 1: gcvPA (OIM94_08725).
2. [Protein]-S8-aminomethyldihydrolipoyllysine + Tetrahydrofolate <=> Dihydrolipoylprotein + 5,10-Methylenetetrahydrofolate + Ammonia (R04125, EC 2.1.2.10). Catalysed by glycine cleavage system T protein (aminomethyltransferase): gcvT (OIM94_08735).
3. Dihydrolipoylprotein <=> Lipoylprotein. Dihydrolipoylprotein + NAD+ <=> Lipoylprotein + NADH + H+ (R03815, EC 1.8.1.4). Catalysed by dihydrolipoyl dehydrogenase: lpdA.
4. From the substrate of step 2: Glycine + Tetrahydrofolate <=> Ammonia + 5,10-Methylenetetrahydrofolate. Glycine + Tetrahydrofolate + NAD+ <=> 5,10-Methylenetetrahydrofolate + Ammonia + CO2 + NADH + H+ (R01221, EC 1.4.1.27). Catalysed by glycine cleavage system P protein (glycine dehydrogenase) subunit 1: gcvPA; dihydrolipoyl dehydrogenase: lpdA; glycine cleavage system T protein (aminomethyltransferase): gcvT; glycine cleavage system H protein: gcvH (OIM94_08730).

[Reaction sequence 36 (genes listed for only part of it)]
1. Ammonia <=> L-Glutamine. ATP + L-Glutamate + Ammonia <=> ADP + Orthophosphate + L-Glutamine (R00253, EC 6.3.1.2). Catalysed by glutamine synthetase: glnA (OIM94_07810).
2. L-Glutamine <=> Carbamoyl phosphate. 2 ATP + L-Glutamine + HCO3- + H2O <=> 2 ADP + Orthophosphate + L-Glutamate + Carbamoyl phosphate (R00575, EC 6.3.5.5). Catalysed by carbamoyl-phosphate synthase large subunit: carB (OIM94_02905); carbamoyl-phosphate synthase small subunit: carA (OIM94_02895).
3. Carbamoyl phosphate <=> L-Citrulline. Carbamoyl phosphate + L-Ornithine <=> Orthophosphate + L-Citrulline (R01398, EC 2.1.3.3). Catalysed by ornithine carbamoyltransferase: argF (OIM94_08420).
4. L-Citrulline <=> N-(L-Arginino)succinate. Reaction R01954.
5. N-(L-Arginino)succinate <=> L-Arginine. N-(L-Arginino)succinate <=> Fumarate + L-Arginine (R01086, EC 4.3.2.1). Catalysed by argininosuccinate lyase: argH (OIM94_12670).
6. L-Arginine <=> CO2 + Ammonia. Reaction R13308.

[Reaction sequence 37 (genes listed for only part of it)]
1. UMP <=> UDP. ATP + UMP <=> ADP + UDP (R00158, EC 2.7.4.22). Catalysed by uridylate kinase: pyrH (OIM94_03450).
2. UDP <=> UTP. ATP + UDP <=> ADP + UTP (R00156, EC 2.7.4.6). Catalysed by nucleoside-diphosphate kinase: ndk.
3. UTP <=> CTP. Reaction R00571 or R00573.

This pathway is Metabolic pathways - Sphingomonas sp. R1.
KEGG pathway sprr01100
